One subsystem of R_gnavus (DriesClose/Validation-PaRMMoSaHN), a genome-scale metabolic model of an organism or community that the file does not name: 50 reactions and 29 genes.

1. ATP phosphohydrolase (protein-secreting), EC 7.1.2.2, 3.6.3.14
   H2O + ATP → Phosphate + H+ + ADP  (cytosol)
   Genes: ((BPNJPA_13675 or BPNJPA_14265 or BPNJPA_14785) and BPNJPA_14775) or BPNJPA_01335 or BPNJPA_03120 or BPNJPA_03180 or BPNJPA_03185 or BPNJPA_04780 or BPNJPA_08015 or BPNJPA_08020 or BPNJPA_08890 or BPNJPA_08895 or BPNJPA_09160 or BPNJPA_10130 or BPNJPA_11895 or BPNJPA_11900 or BPNJPA_12110 or BPNJPA_13490 or BPNJPA_13495 or BPNJPA_14625 or BPNJPA_14630 or BPNJPA_15245

2. NAD+ phosphohydrolase, EC 3.6.1.23, 3.6.1.9, 3.6.1.19
   H2O + NAD → 2 H+ + AMP + Nicotinamide ribonucleotide  (cytosol)
   Genes: BPNJPA_14830

3. ATP:2'-deoxy-5-hydroxymethylcytidine-5'-diphosphate phosphotransferase, EC 2.7.4.6
   ATP + 2'-Deoxy-5-hydroxymethylcytidine-5'-diphosphate ⇌ ADP + 2'-Deoxy-5-hydroxymethylcytidine-5'-triphosphate  (cytosol)
   Genes: BPNJPA_00845

4. ATP:UDP phosphotransferase, EC 2.7.4.6
   ATP + UDP ⇌ ADP + UTP  (cytosol)
   Genes: BPNJPA_00845

5. UTP phosphohydrolase, EC 3.6.1.15
   H2O + UTP → Phosphate + H+ + UDP  (cytosol)

6. Uridine triphosphate pyrophosphohydrolase, EC 3.6.1.23, 3.6.1.9, 3.6.1.19
   H2O + UTP → PPi + 2 H+ + UMP  (cytosol)
   Genes: BPNJPA_14830

7. FAD nucleotidohydrolase, EC 3.6.1.23, 3.6.1.9, 3.6.1.19
   H2O + FAD → 2 H+ + AMP + FMN  (cytosol)
   Genes: BPNJPA_14830

8. TMDSf, EC 2.1.1.45
   5-10-Methylenetetrahydrofolate + dUMP + FMNH2 ⇌ H+ + FMN + Tetrahydrofolate + dTMP  (cytosol)
   Genes: BPNJPA_04730

9. ATP:dTMP phosphotransferase, EC 2.7.4.13, 2.7.4.12
   H+ + ATP + dTMP ⇌ ADP + dTDP  (cytosol)
   Genes: BPNJPA_08430

10. ATP:dTDP phosphotransferase, EC 2.7.4.6
   ATP + dTDP ⇌ ADP + TTP  (cytosol)
   Genes: BPNJPA_00845

11. NUCLEOSIDE-TRIPHOSPHATASE-RXN, EC 3.6.1.15
   H2O + TTP → Phosphate + H+ + dTDP  (cytosol)

12. UDP-glucose glucophosphohydrolase, EC 3.6.1.23, 3.6.1.9, 3.6.1.19
   H2O + UDP-glucose → 2 H+ + UMP + Glucose-1-phosphate  (cytosol)
   Genes: BPNJPA_14830

13. ATP:GDP phosphotransferase, EC 2.7.4.6
   ATP + GDP ⇌ ADP + GTP  (cytosol)
   Genes: BPNJPA_00845

14. GTP phosphohydrolase (vesicle-releasing), EC 3.6.1.15
   H2O + GTP → Phosphate + H+ + GDP  (cytosol)

15. GTP diphosphohydrolase (diphosphate-forming), EC 3.6.1.23, 3.6.1.9, 3.6.1.19
   H2O + GTP → PPi + 2 H+ + GMP  (cytosol)
   Genes: BPNJPA_14830

16. 3'-phosphoadenylyl-sulfate sulfohydrolase, EC 3.6.1.23, 3.6.1.9, 3.6.1.19
   H2O + 3-phosphoadenylylsulfate → 2 H+ + Adenosine 3-5-bisphosphate + Sulfate  (cytosol)
   Genes: BPNJPA_14830

17. Thiamin diphosphate phosphohydrolase, EC 3.6.1.15
   H2O + TPP → Phosphate + 2 H+ + Thiamine phosphate  (cytosol)

18. XTP pyrophosphohydrolase, EC 3.6.1.23, 3.6.1.9, 3.6.1.19
   H2O + XTP → PPi + 2 H+ + XMP  (cytosol)
   Genes: BPNJPA_14830

19. Deamino-NAD+ nucleotidohydrolase, EC 3.6.1.23, 3.6.1.9, 3.6.1.19
   H2O + Deamido-NAD → 2 H+ + AMP + Nicotinate ribonucleotide  (cytosol)
   Genes: BPNJPA_14830

20. Dephospho-CoA nucleotidohydrolase, EC 3.6.1.23, 3.6.1.9, 3.6.1.19
   H2O + Dephospho-CoA → 2 H+ + AMP + Phosphopantetheine  (cytosol)
   Genes: BPNJPA_14830

21. Dinucleotide nucleotidohydrolase, EC 3.6.1.23, 3.6.1.9, 3.6.1.19
   H2O + Dinucleotide → 2 Mononucleotide  (cytosol)
   Genes: BPNJPA_14830

22. nucleoside-triphosphatase (XTP), EC 3.6.1.15
   H2O + XTP → Phosphate + H+ + XDP  (cytosol)

23. inosine triphosphate pyrophosphatase, EC 3.6.1.23, 3.6.1.9, 3.6.1.19
   H2O + 6-Thioinosine-5'-triphosphate → PPi + H+ + 6-Thioinosine 5'-monophosphate  (cytosol)
   Genes: BPNJPA_14830

24. ATP:nucleoside-diphosphate phosphotransferase, EC 2.7.4.6
   ATP + NDP ⇌ ADP + NTP  (cytosol)
   Genes: BPNJPA_00845

25. NTP phosphohydrolase, EC 3.6.1.15
   H2O + NTP → Phosphate + H+ + NDP  (cytosol)

26. CTP phosphohydrolase, EC 3.6.1.15
   H2O + CTP → Phosphate + H+ + CDP  (cytosol)

27. ATP:CDP phosphotransferase, EC 2.7.4.6
   ATP + CDP ⇌ ADP + CTP  (cytosol)
   Genes: BPNJPA_00845

28. 2'-Deoxycytidine diphosphate:oxidized-thioredoxin 2'-oxidoreductase, EC 1.17.4.1
   CDP + trdrd → H2O + dCDP + trdox  (cytosol)
   Genes: BPNJPA_00670 and BPNJPA_00675

29. ATP:dCDP phosphotransferase, EC 2.7.4.6
   ATP + dCDP ⇌ ADP + dCTP  (cytosol)
   Genes: BPNJPA_00845

30. nucleoside triphosphate phosphohydrolase, EC 3.6.1.15
   H2O + dCTP → Phosphate + H+ + dCDP  (cytosol)

31. 2'-Deoxyribonucleoside diphosphate:oxidized-thioredoxin 2'-oxidoreductase, EC 1.17.4.1
   H2O + trdox + 2'-Deoxyribonucleoside diphosphate ⇌ trdrd + Ribonucleoside diphosphate  (cytosol)
   Genes: BPNJPA_00670 and BPNJPA_00675

32. 2'-Deoxyadenosine 5'-diphosphate:oxidized-thioredoxin 2'-oxidoreductase, EC 1.17.4.1
   ADP + trdrd → H2O + dADP + trdox  (cytosol)
   Genes: BPNJPA_00670 and BPNJPA_00675

33. ATP:dADP phosphotransferase, EC 2.7.4.6
   ATP + dADP ⇌ ADP + dATP  (cytosol)
   Genes: BPNJPA_00845

34. nucleoside triphosphate phosphohydrolase, EC 3.6.1.15
   H2O + dATP → Phosphate + H+ + dADP  (cytosol)

35. 2'-Deoxyguanosine 5'-diphosphate:oxidized-thioredoxin 2'-oxidoreductase, EC 1.17.4.1
   GDP + trdrd → H2O + dGDP + trdox  (cytosol)
   Genes: BPNJPA_00670 and BPNJPA_00675

36. ATP:dGDP phosphotransferase, EC 2.7.4.6
   ATP + dGDP ⇌ ADP + dGTP  (cytosol)
   Genes: BPNJPA_00845

37. 2'-Deoxyguanosine 5'-triphosphate diphosphohydrolase, EC 3.6.1.23, 3.6.1.9, 3.6.1.19
   H2O + dGTP → PPi + 2 H+ + dGMP  (cytosol)
   Genes: BPNJPA_14830

38. nucleoside triphosphate phosphohydrolase, EC 3.6.1.15
   H2O + dGTP → Phosphate + H+ + dGDP  (cytosol)

39. 2'-Deoxyuridine 5'-diphosphate:oxidized-thioredoxin 2'-oxidoreductase, EC 1.17.4.1
   UDP + trdrd → H2O + dUDP + trdox  (cytosol)
   Genes: BPNJPA_00670 and BPNJPA_00675

40. ATP:dUMP phosphotransferase, EC 2.7.4.12, 2.7.4.13, 2.7.4.9
   H+ + ATP + dUMP ⇌ ADP + dUDP  (cytosol)

41. ATP:dUDP phosphotransferase, EC 2.7.4.6
   ATP + dUDP ⇌ ADP + dUTP  (cytosol)
   Genes: BPNJPA_00845

42. dUTP nucleotidohydrolase, EC 3.6.1.23, 3.6.1.9, 3.6.1.19
   H2O + dUTP → PPi + 2 H+ + dUMP  (cytosol)
   Genes: BPNJPA_14830

43. 5,10-Methylenetetrahydrofolate:dUMP C-methyltransferase, EC 2.1.1.45
   5-10-Methylenetetrahydrofolate + dUMP → Dihydrofolate + dTMP  (cytosol)
   Genes: BPNJPA_04730

44. dUTP nucleotidohydrolase, EC 3.6.1.15
   H2O + dUTP → Phosphate + H+ + dUDP  (cytosol)

45. ITP phosphohydrolase, EC 3.6.1.15
   H2O + ITP → Phosphate + H+ + IDP  (cytosol)

46. ATP:IDP phosphotransferase, EC 2.7.4.6
   ATP + IDP ⇌ ADP + ITP  (cytosol)
   Genes: BPNJPA_00845

47. Inosine 5'-triphosphate pyrophosphohydrolase, EC 3.6.1.23, 3.6.1.9, 3.6.1.19
   H2O + ITP → PPi + 2 H+ + IMP  (cytosol)
   Genes: BPNJPA_14830

48. ATP:dIDP phosphotransferase, EC 2.7.4.6
   ATP + dIDP ⇌ ADP + dITP  (cytosol)
   Genes: BPNJPA_00845

49. 2'-Deoxyinosine-5'-triphosphate pyrophosphohydrolase, EC 3.6.1.23, 3.6.1.9, 3.6.1.19
   H2O + dITP → PPi + 2 H+ + dIMP  (cytosol)
   Genes: BPNJPA_14830

50. nucleoside-triphosphatase (dITP), EC 3.6.1.15
   H2O + dITP → Phosphate + H+ + dIDP  (cytosol)

Subsystem: pyrimidine deoxyribonucleotides de novo biosynthesis I